A KEGG organism pathway
Organism: Klebsiella pneumoniae subsp. pneumoniae KPNIH31 (Prokaryotes > Bacteria > Enterobacteria > Klebsiella)
The steps and any description are KEGG's general ones. This genome's genes are matched to them by orthology.

Reaction sequence 1
1) Pyruvate => (S)-2-Acetolactate. (S)-2-Acetolactate + CO2 <=> 2 Pyruvate (R00226, EC 2.2.1.6). Catalysed by acetolactate synthase I/II/III large subunit: KPNIH31_00625, KPNIH31_03780, KPNIH31_20125, KPNIH31_21545, KPNIH31_25505; acetolactate synthase I/III small subunit: ilvH (KPNIH31_03775), KPNIH31_25500; acetolactate synthase II small subunit: ilvM (KPNIH31_00630).
2) (S)-2-Acetolactate <=> 3-Hydroxy-3-methyl-2-oxobutanoic acid (R05071, EC 1.1.1.86). Catalysed by ketol-acid reductoisomerase: KPNIH31_00655.
3) 3-Hydroxy-3-methyl-2-oxobutanoic acid => (R)-2,3-Dihydroxy-3-methylbutanoate. (R)-2,3-Dihydroxy-3-methylbutanoate + NADP+ <=> 3-Hydroxy-3-methyl-2-oxobutanoic acid + NADPH + H+ (R04440, EC 1.1.1.86). Catalysed by ketol-acid reductoisomerase: KPNIH31_00655.
* Alternative to steps 2-3: (S)-2-Acetolactate => (R)-2,3-Dihydroxy-3-methylbutanoate. (R)-2,3-Dihydroxy-3-methylbutanoate + NADP+ <=> (S)-2-Acetolactate + NADPH + H+ (R04439, EC 1.1.1.86). Catalysed by ketol-acid reductoisomerase: KPNIH31_00655.
4) (R)-2,3-Dihydroxy-3-methylbutanoate => 3-Methyl-2-oxobutanoic acid. (R)-2,3-Dihydroxy-3-methylbutanoate <=> 3-Methyl-2-oxobutanoic acid + H2O (R04441, EC 4.2.1.9). Catalysed by dihydroxy-acid dehydratase: KPNIH31_00640.
5) 3-Methyl-2-oxobutanoic acid <=> L-Valine. L-Valine + 2-Oxoglutarate <=> 3-Methyl-2-oxobutanoic acid + L-Glutamate (R01214, EC 2.6.1.42). Catalysed by branched-chain amino acid aminotransferase: KPNIH31_00635.
6) New starting compound: 2-Oxobutanoate => (S)-2-Aceto-2-hydroxybutanoate. Pyruvate + 2-Oxobutanoate <=> (S)-2-Aceto-2-hydroxybutanoate + CO2 (R08648, EC 2.2.1.6). Catalysed by acetolactate synthase I/II/III large subunit: KPNIH31_00625, KPNIH31_03780, KPNIH31_20125, KPNIH31_21545, KPNIH31_25505; acetolactate synthase I/III small subunit: ilvH, KPNIH31_25500; acetolactate synthase II small subunit: ilvM.
7) (S)-2-Aceto-2-hydroxybutanoate <=> (R)-3-Hydroxy-3-methyl-2-oxopentanoate (R05069, EC 1.1.1.86). Catalysed by ketol-acid reductoisomerase: KPNIH31_00655.
8) (R)-3-Hydroxy-3-methyl-2-oxopentanoate => (R)-2,3-Dihydroxy-3-methylpentanoate. (R)-2,3-Dihydroxy-3-methylpentanoate + NADP+ <=> (R)-3-Hydroxy-3-methyl-2-oxopentanoate + NADPH + H+ (R05068, EC 1.1.1.86). Catalysed by ketol-acid reductoisomerase: KPNIH31_00655.
9) (R)-2,3-Dihydroxy-3-methylpentanoate => (S)-3-Methyl-2-oxopentanoic acid. (R)-2,3-Dihydroxy-3-methylpentanoate <=> (S)-3-Methyl-2-oxopentanoic acid + H2O (R05070, EC 4.2.1.9). Catalysed by dihydroxy-acid dehydratase: KPNIH31_00640.
10) (S)-3-Methyl-2-oxopentanoic acid <=> L-Isoleucine. L-Isoleucine + 2-Oxoglutarate <=> (S)-3-Methyl-2-oxopentanoic acid + L-Glutamate (R02199, EC 2.6.1.42). Catalysed by branched-chain amino acid aminotransferase: KPNIH31_00635.

Reaction sequence 2
1) Oxaloacetate + Acetyl-CoA => Citrate. Citrate + CoA <=> Acetyl-CoA + H2O + Oxaloacetate (R00351, EC 2.3.3.1). Catalysed by citrate synthase: gltA (KPNIH31_06605), gltA (KPNIH31_07915).
2) Citrate => Isocitrate. Citrate <=> cis-Aconitate + H2O (R01325, EC 4.2.1.3). Catalysed by aconitate hydratase 2 / 2-methylisocitrate dehydratase: KPNIH31_03555; aconitate hydratase A / 2-methylisocitrate dehydratase: KPNIH31_10745. Then: Isocitrate <=> cis-Aconitate + H2O (R01900, EC 4.2.1.3). Catalysed by aconitate hydratase 2 / 2-methylisocitrate dehydratase: KPNIH31_03555; aconitate hydratase A / 2-methylisocitrate dehydratase: KPNIH31_10745. Alternatively: Citrate <=> Isocitrate (R01324, EC 4.2.1.3). Catalysed by aconitate hydratase 2 / 2-methylisocitrate dehydratase: KPNIH31_03555; aconitate hydratase A / 2-methylisocitrate dehydratase: KPNIH31_10745.
3) Isocitrate => 2-Oxoglutarate. Isocitrate + NADP+ <=> Oxalosuccinate + NADPH + H+ (R01899, EC 1.1.1.42). Catalysed by isocitrate dehydrogenase: KPNIH31_10025. Then: Oxalosuccinate <=> 2-Oxoglutarate + CO2 (R00268, EC 1.1.1.42). Catalysed by isocitrate dehydrogenase: KPNIH31_10025. Alternatively: Isocitrate + NADP+ <=> 2-Oxoglutarate + CO2 + NADPH + H+ (R00267, EC 1.1.1.42). Catalysed by isocitrate dehydrogenase: KPNIH31_10025.

Reaction sequence 3
1) L-Glutamate => N-Acetyl-L-glutamate. Acetyl-CoA + L-Glutamate <=> CoA + N-Acetyl-L-glutamate (R00259, EC 2.3.1.1). Catalysed by amino-acid N-acetyltransferase: KPNIH31_20840.
2) N-Acetyl-L-glutamate => N-Acetyl-L-glutamate 5-phosphate. ATP + N-Acetyl-L-glutamate <=> ADP + N-Acetyl-L-glutamate 5-phosphate (R02649, EC 2.7.2.8). Catalysed by acetylglutamate kinase: KPNIH31_00525.
3) N-Acetyl-L-glutamate 5-phosphate => N-Acetyl-L-glutamate 5-semialdehyde. N-Acetyl-L-glutamate 5-semialdehyde + Orthophosphate + NADP+ <=> N-Acetyl-L-glutamate 5-phosphate + NADPH + H+ (R03443, EC 1.2.1.38). Catalysed by N-acetyl-gamma-glutamyl-phosphate reductase: KPNIH31_00520.
4) N-Acetyl-L-glutamate 5-semialdehyde => N-Acetylornithine. N-Acetylornithine + 2-Oxoglutarate <=> N-Acetyl-L-glutamate 5-semialdehyde + L-Glutamate (R02283, EC 2.6.1.11). Catalysed by acetylornithine/N-succinyldiaminopimelate aminotransferase: argD (KPNIH31_23740).
5) N-Acetylornithine => L-Ornithine. N-Acetylornithine + H2O <=> Acetate + L-Ornithine (R00669, EC 3.5.1.16). Catalysed by acetylornithine deacetylase: KPNIH31_00515, KPNIH31_11375.

Reaction sequence 4
1) 3-Methyl-2-oxobutanoic acid + Acetyl-CoA => alpha-Isopropylmalate. alpha-Isopropylmalate + CoA <=> Acetyl-CoA + 3-Methyl-2-oxobutanoic acid + H2O (R01213, EC 2.3.3.13). Catalysed by 2-isopropylmalate synthase: KPNIH31_03795, KPNIH31_19765.
2) alpha-Isopropylmalate => (2R,3S)-3-Isopropylmalate. alpha-Isopropylmalate <=> 2-Isopropylmaleate + H2O (R03968, EC 4.2.1.33). Catalysed by 3-isopropylmalate/(R)-2-methylmalate dehydratase large subunit: KPNIH31_03805; 3-isopropylmalate/(R)-2-methylmalate dehydratase small subunit: leuD (KPNIH31_03810). Then: (2R,3S)-3-Isopropylmalate <=> 2-Isopropylmaleate + H2O (R04001, EC 4.2.1.33). Catalysed by 3-isopropylmalate/(R)-2-methylmalate dehydratase large subunit: KPNIH31_03805; 3-isopropylmalate/(R)-2-methylmalate dehydratase small subunit: leuD.
3) (2R,3S)-3-Isopropylmalate => 4-Methyl-2-oxopentanoate. (2R,3S)-3-Isopropylmalate + NAD+ <=> (2S)-2-Isopropyl-3-oxosuccinate + NADH + H+ (R04426, EC 1.1.1.85). Catalysed by 3-isopropylmalate dehydrogenase: KPNIH31_03800. Then: 4-Methyl-2-oxopentanoate + CO2 <=> (2S)-2-Isopropyl-3-oxosuccinate (R01652). Non-enzymatic.

Reaction sequence 5
1) Pyruvate + Thiamin diphosphate => 2-(alpha-Hydroxyethyl)thiamine diphosphate. Pyruvate + Thiamin diphosphate <=> 2-(alpha-Hydroxyethyl)thiamine diphosphate + CO2 (R00014, EC 1.2.4.1, 2.2.1.6). Catalysed by pyruvate dehydrogenase E1 component: aceE (KPNIH31_03590); acetolactate synthase I/II/III large subunit: KPNIH31_00625, KPNIH31_03780, KPNIH31_20125, KPNIH31_21545, KPNIH31_25505; acetolactate synthase I/III small subunit: ilvH, KPNIH31_25500; acetolactate synthase II small subunit: ilvM.
2) 2-(alpha-Hydroxyethyl)thiamine diphosphate + Enzyme N6-(lipoyl)lysine <=> [Dihydrolipoyllysine-residue acetyltransferase] S-acetyldihydrolipoyllysine + Thiamin diphosphate (R03270, EC 1.2.4.1). Catalysed by pyruvate dehydrogenase E1 component: aceE.
3) [Dihydrolipoyllysine-residue acetyltransferase] S-acetyldihydrolipoyllysine => Acetyl-CoA + Enzyme N6-(dihydrolipoyl)lysine. Acetyl-CoA + Enzyme N6-(dihydrolipoyl)lysine <=> CoA + [Dihydrolipoyllysine-residue acetyltransferase] S-acetyldihydrolipoyllysine (R02569, EC 2.3.1.12). Catalysed by pyruvate dehydrogenase E2 component (dihydrolipoyllysine-residue acetyltransferase): KPNIH31_02795, aceF (KPNIH31_03585).
* Alternative to steps 1-3: Pyruvate => Acetyl-CoA. Pyruvate + CoA + NAD+ <=> Acetyl-CoA + CO2 + NADH + H+ (R00209, EC 1.2.1.104). Catalysed by pyruvate dehydrogenase E1 component: aceE; dihydrolipoyl dehydrogenase: KPNIH31_02800, KPNIH31_03580; pyruvate dehydrogenase E2 component (dihydrolipoyllysine-residue acetyltransferase): KPNIH31_02795, aceF. Alternatively: 2 Reduced ferredoxin + Acetyl-CoA + CO2 + 2 H+ <=> 2 Oxidized ferredoxin + Pyruvate + CoA (R01196, EC 1.2.7.1). Catalysed by pyruvate-ferredoxin/flavodoxin oxidoreductase: KPNIH31_11280. Alternatively: Pyruvate + CoA + Oxidized flavodoxin <=> Acetyl-CoA + CO2 + Reduced flavodoxin (R10866, EC 1.2.8.1). Catalysed by pyruvate-ferredoxin/flavodoxin oxidoreductase: KPNIH31_11280.
4) Enzyme N6-(dihydrolipoyl)lysine => Enzyme N6-(lipoyl)lysine. Enzyme N6-(dihydrolipoyl)lysine + NAD+ <=> Enzyme N6-(lipoyl)lysine + NADH + H+ (R07618, EC 1.8.1.4). Catalysed by dihydrolipoyl dehydrogenase: KPNIH31_02800, KPNIH31_03580.

Reaction sequence 6 (genes listed for only part of it)
1) L-Aspartate => 4-Phospho-L-aspartate. ATP + L-Aspartate <=> ADP + 4-Phospho-L-aspartate (R00480, EC 2.7.2.4). Catalysed by aspartate kinase: KPNIH31_01375.
2) 4-Phospho-L-aspartate => L-Aspartate 4-semialdehyde. L-Aspartate 4-semialdehyde + Orthophosphate + NADP+ <=> 4-Phospho-L-aspartate + NADPH + H+ (R02291, EC 1.2.1.11). Catalysed by aspartate-semialdehyde dehydrogenase: KPNIH31_13000, KPNIH31_24025.
3) L-Aspartate 4-semialdehyde => L-2,4-Diaminobutanoate. L-Glutamate + L-Aspartate 4-semialdehyde <=> 2-Oxoglutarate + L-2,4-Diaminobutanoate (R06977, EC 2.6.1.76). Catalysed by diaminobutyrate-2-oxoglutarate transaminase: KPNIH31_13165.
4) L-2,4-Diaminobutanoate => N(gamma)-Acetyldiaminobutyrate. Reaction R06978. No gene is listed for this step.
5) N(gamma)-Acetyldiaminobutyrate => Ectoine. Reaction R06979. No gene is listed for this step.

Reaction sequence 7 (genes listed for only part of it)
1) Pyruvate => (R)-2-Methylmalate. Reaction R07399. No gene is listed for this step.
2) (R)-2-Methylmalate => 2-Methylmaleate. (R)-2-Methylmalate <=> 2-Methylmaleate + H2O (R03896, EC 4.2.1.35). Catalysed by 3-isopropylmalate/(R)-2-methylmalate dehydratase large subunit: KPNIH31_03805; 3-isopropylmalate/(R)-2-methylmalate dehydratase small subunit: leuD.
3) 2-Methylmaleate => D-erythro-3-Methylmalate. 2-Methylmaleate + H2O <=> D-erythro-3-Methylmalate (R03898, EC 4.2.1.35). Catalysed by 3-isopropylmalate/(R)-2-methylmalate dehydratase large subunit: KPNIH31_03805; 3-isopropylmalate/(R)-2-methylmalate dehydratase small subunit: leuD.
4) D-erythro-3-Methylmalate => 2-Oxobutanoate. 2-Oxobutanoate + CO2 + NADH + H+ <=> D-erythro-3-Methylmalate + NAD+ (R00994, EC 1.1.1.85). Catalysed by 3-isopropylmalate dehydrogenase: KPNIH31_03800.

Further reactions
* 2-Oxoglutarate <=> L-Glutamate. L-Alanine + 2-Oxoglutarate <=> Pyruvate + L-Glutamate (R00258, EC 2.6.1.2). Catalysed by alanine-synthesizing transaminase: KPNIH31_17860.
* Links 2-Oxoglutarate + L-Phenylalanine and L-Glutamate + Phenylpyruvate. L-Phenylalanine + 2-Oxoglutarate <=> Phenylpyruvate + L-Glutamate (R00694, EC 2.6.1.1). Catalysed by aspartate aminotransferase: KPNIH31_09085.
* Links 2-Oxoglutarate + L-Tyrosine and L-Glutamate + 3-(4-Hydroxyphenyl)pyruvate. L-Tyrosine + 2-Oxoglutarate <=> 3-(4-Hydroxyphenyl)pyruvate + L-Glutamate (R00734, EC 2.6.1.1). Catalysed by aspartate aminotransferase: KPNIH31_09085.
* 2-Oxoglutarate => Succinyl-CoA. 2-Oxoglutarate + CoA + NAD+ <=> Succinyl-CoA + CO2 + NADH + H+ (R08549, EC 1.2.1.105). Catalysed by 2-oxoglutarate dehydrogenase E1 component: KPNIH31_07940; dihydrolipoyl dehydrogenase: KPNIH31_02800, KPNIH31_03580; 2-oxoglutarate dehydrogenase E2 component (dihydrolipoamide succinyltransferase): KPNIH31_07945.
* 2-Oxoadipate => Glutaryl-CoA. 2-Oxoadipate + CoA + NAD+ <=> Glutaryl-CoA + CO2 + NADH + H+ (R01933, EC 1.2.1.-). Catalysed by dihydrolipoyl dehydrogenase: KPNIH31_02800, KPNIH31_03580; 2-oxoglutarate dehydrogenase E2 component (dihydrolipoamide succinyltransferase): KPNIH31_07945.
* 2-Oxoadipate <=> L-2-Aminoadipate. L-2-Aminoadipate + 2-Oxoglutarate <=> 2-Oxoadipate + L-Glutamate (R01939, EC 2.6.1.39). Catalysed by 2-aminoadipate transaminase: KPNIH31_21795.
* 3-Methyl-2-oxobutanoic acid => 2-Methylpropanoyl-CoA. 3-Methyl-2-oxobutanoic acid + CoA + NAD+ <=> 2-Methylpropanoyl-CoA + CO2 + NADH + H+ (R01210, EC 1.2.1.25). Catalysed by dihydrolipoyl dehydrogenase: KPNIH31_02800, KPNIH31_03580.
* 2-Oxobutanoate <=> (S)-2-Aminobutanoate. (S)-2-Aminobutanoate + 2-Oxoglutarate <=> 2-Oxobutanoate + L-Glutamate (R10991, EC 2.6.1.42). Catalysed by branched-chain amino acid aminotransferase: KPNIH31_00635.
* (S)-3-Methyl-2-oxopentanoic acid => (S)-2-Methylbutanoyl-CoA. (S)-3-Methyl-2-oxopentanoic acid + CoA + NAD+ <=> (S)-2-Methylbutanoyl-CoA + CO2 + NADH + H+ (R03171, EC 1.2.1.25). Catalysed by dihydrolipoyl dehydrogenase: KPNIH31_02800, KPNIH31_03580.
* Oxaloacetate <=> L-Aspartate. L-Aspartate + 2-Oxoglutarate <=> Oxaloacetate + L-Glutamate (R00355, EC 2.6.1.1). Catalysed by aspartate aminotransferase: KPNIH31_09085.
* alpha-Isopropylmalate => (2R,3S)-3-Isopropylmalate. (2R,3S)-3-Isopropylmalate <=> alpha-Isopropylmalate (R10170, EC 4.2.1.33). Catalysed by 3-isopropylmalate/(R)-2-methylmalate dehydratase large subunit: KPNIH31_03805; 3-isopropylmalate/(R)-2-methylmalate dehydratase small subunit: leuD.
* (2R,3S)-3-Isopropylmalate => 4-Methyl-2-oxopentanoate. (2R,3S)-3-Isopropylmalate + NAD+ <=> 4-Methyl-2-oxopentanoate + CO2 + NADH + H+ (R10052, EC 1.1.1.85). Catalysed by 3-isopropylmalate dehydrogenase: KPNIH31_03800.
* 4-Methyl-2-oxopentanoate <=> L-Leucine. L-Leucine + 2-Oxoglutarate <=> 4-Methyl-2-oxopentanoate + L-Glutamate (R01090, EC 2.6.1.42). Catalysed by branched-chain amino acid aminotransferase: KPNIH31_00635.
* 4-Methyl-2-oxopentanoate => 3-Methylbutanoyl-CoA. 4-Methyl-2-oxopentanoate + CoA + NAD+ <=> 3-Methylbutanoyl-CoA + CO2 + NADH + H+ (R01651, EC 1.2.1.25). Catalysed by dihydrolipoyl dehydrogenase: KPNIH31_02800, KPNIH31_03580.
* L-Alanine <=> Pyruvate. L-Alanine + Glyoxylate <=> Pyruvate + Glycine (R00369, EC 2.6.1.-). Catalysed by 2-aminoadipate transaminase: KPNIH31_21795.
* 2-(2'-Methylthio)ethylmalic acid <=> 3-(2'-Methylthio)ethylmalic acid (R08620, EC 4.2.1.170). Catalysed by 3-isopropylmalate/(R)-2-methylmalate dehydratase large subunit: KPNIH31_03805.
* Links 2-Oxo-5-methylthiopentanoic acid and Homomethionine. 2-Oxo-5-methylthiopentanoic acid + L-Amino acid <=> Homomethionine + 2-Oxo acid (R08622, EC 2.6.1.-). Catalysed by branched-chain amino acid aminotransferase: KPNIH31_00635.
* 2-(3'-Methylthio)propylmalic acid <=> 3-(3'-Methylthio)propylmalic acid (R08624, EC 4.2.1.170). Catalysed by 3-isopropylmalate/(R)-2-methylmalate dehydratase large subunit: KPNIH31_03805.
* Links 2-Oxo-6-methylthiohexanoic acid and Dihomomethionine. 2-Oxo-6-methylthiohexanoic acid + L-Amino acid <=> Dihomomethionine + 2-Oxo acid (R08626, EC 2.6.1.-). Catalysed by branched-chain amino acid aminotransferase: KPNIH31_00635.
* 2-(4'-Methylthio)butylmalic acid <=> 3-(4'-Methylthio)butylmalic acid (R08628, EC 4.2.1.170). Catalysed by 3-isopropylmalate/(R)-2-methylmalate dehydratase large subunit: KPNIH31_03805.
* 2-(5'-Methylthio)pentylmalic acid <=> 3-(5'-Methylthio)pentylmalic acid (R08634, EC 4.2.1.170). Catalysed by 3-isopropylmalate/(R)-2-methylmalate dehydratase large subunit: KPNIH31_03805.
* 2-(6'-Methylthio)hexylmalic acid <=> 3-(6'-Methylthio)hexylmalic acid (R08641, EC 4.2.1.170). Catalysed by 3-isopropylmalate/(R)-2-methylmalate dehydratase large subunit: KPNIH31_03805.
* 2-(7'-Methylthio)heptylmalic acid <=> 3-(7'-Methylthio)heptylmalic acid (R08645, EC 4.2.1.170). Catalysed by 3-isopropylmalate/(R)-2-methylmalate dehydratase large subunit: KPNIH31_03805.

Name of this pathway: 2-Oxocarboxylic acid metabolism - Klebsiella pneumoniae subsp. pneumoniae KPNIH31
KEGG pathway kpy01210
Class: Pathway map

2-Oxocarboxylic acids, also called 2-oxo acids and alpha-keto acids, are the most elementary set of metabolites that includes pyruvate (2-oxopropanoate), 2-oxobutanoate, oxaloacetate (2-oxosuccinate) and 2-oxoglutarate. This diagram illustrates the architecture of chain extension and modification reaction modules for 2-oxocarboxylic acids. The chain extension module RM001 is a tricarboxylic pathway where acetyl-CoA derived carbon is used to extend the chain length by one. The chain modification modules RM002 (including RM032) and RM033, together with a reductive amination step (RC00006 or RC00036), generate basic and branched-chain amino acids, respectively. The modification module RM030 is used in the biosynthesis of glucosinolates, a class of plant secondary metabolites, for conversion to oxime followed by addition of thio-glucose moiety. Furthermore, the chain extension from 2-oxoadipate to 2-oxosuberate is followed by coenzyme B biosynthesis in methonogenic archaea.

Modules complete in this genome
* Valine/isoleucine biosynthesis, pyruvate => valine / 2-oxobutanoate => isoleucine (M00019)
* Ornithine biosynthesis, glutamate => ornithine (M00028)
* Citrate cycle, first carbon oxidation, oxaloacetate => 2-oxoglutarate (M00010)
* Citrate cycle, second carbon oxidation, 2-oxoglutarate => oxaloacetate (M00011)
* Leucine biosynthesis, 2-oxoisovalerate => 2-oxoisocaproate (M00432)
* Pyruvate oxidation, pyruvate => acetyl-CoA (M00307)
